Pantothenate and CoA biosynthesis in an organism or community that the file does not name
Subsystem of model_Enovogranatense_root (Grupo-de-Diseno-de-Productos-y-Procesos/GEMs-E.-novogranatense), a genome-scale metabolic model of an organism or community that the file does not name. It holds 9 reactions and 13 genes.
The model file names no subsystems; reactions are grouped by the subsystem or pathway that their identifiers have in BiGG, VMH, KEGG or MetaCyc, so a group may be only a fragment of its pathway.

- ATP + Dephospho-CoA <-> ADP + CoA + H+ in the compartment x0. ATP:dephospho-CoA 3'-phosphotransferase (EC 2.7.1.24), encoded by KAJ8754016.1 or KAJ8759371.1.
- H2O + 3-Methyl-2-oxobutanoate + 5-10-Methylenetetrahydrofolate <-> Tetrahydrofolate + 2-Dehydropantoate in the cytosol. 5,10-Methylenetetrahydrofolate:3-methyl-2-oxobutanoate (EC 2.1.2.11), encoded by KAJ8900590.1.
- NADP + Pantoate <-> NADPH + H+ + 2-Dehydropantoate in the cytosol. (R)-Pantoate:NADP+ 2-oxidoreductase (EC 1.1.1.169), no gene assigned.
- H2O + 3-Methyl-2-oxobutanoate + 5-10-Methylenetetrahydrofolate <-> Tetrahydrofolate + 2-Dehydropantoate in the m0. 5,10-Methylenetetrahydrofolate:3-methyl-2-oxobutanoate (EC 2.1.2.11), encoded by KAJ8900590.1.
- ATP + PAN <-> ADP + H+ + 4-phosphopantothenate in the cytosol. ATP:pantothenate 4'-phosphotransferase (EC 2.7.1.33), encoded by KAJ8754560.1 or KAJ8765105.1 or KAJ8773801.1.
- CTP + L-Cysteine + 4-phosphopantothenate <-> PPi + CMP + 2 H+ + (R)-4'-Phosphopantothenoyl-L-cysteine in the cytosol. phosphopantothenate-cysteine ligase (EC 6.3.2.5), encoded by KAJ8899130.1.
- H+ + (R)-4'-Phosphopantothenoyl-L-cysteine <-> CO2 + Phosphopantetheine in the cytosol. N-[(R)-4'-Phosphopantothenoyl]-L-cysteine carboxy-lyase (EC 4.1.1.36), encoded by KAJ8752059.1 or KAJ8771250.1.
- ATP + Phosphopantetheine <-> PPi + Dephospho-CoA in the cytosol. ATP:pantetheine-4'-phosphate adenylyltransferase (EC 2.7.7.3), encoded by KAJ8764279.1 or KAJ8767854.1 or KAJ8770641.1 or KAJ8770671.1.
- ATP + Dephospho-CoA <-> ADP + CoA + H+ in the cytosol. ATP:dephospho-CoA 3'-phosphotransferase (EC 2.7.1.24), encoded by KAJ8754016.1 or KAJ8759371.1.

Genes: KAJ8754016.1, KAJ8759371.1, KAJ8900590.1, KAJ8764279.1, KAJ8767854.1, KAJ8770641.1, KAJ8770671.1, KAJ8752059.1, KAJ8771250.1, KAJ8899130.1, KAJ8754560.1, KAJ8765105.1, KAJ8773801.1